S26_minglc_871_04-11-2021 (andreas-wagner-uzh/community-assembly-2022): genome-scale metabolic model of an organism or community that the file does not name
File S26_minglc_871_04-11-2021.xml in the GitHub repository andreas-wagner-uzh/community-assembly-2022.

The model has 2163 reactions, 5616 metabolites and 0 genes. Metabolites by compartment: cytosol 4836, periplasm 447, extracellular space 333.
The model file names no subsystems; reactions are grouped by the subsystem or pathway that their identifiers have in BiGG, VMH, KEGG or MetaCyc, so a group may be only a fragment of its pathway.

Subsystems (reactions, genes):
- Transport: 775, 0
- Reactions with no subsystem: 721, 0
- Exchange and demand reactions: 316, 0
- Purine metabolism: 17, 0
- Arginine and proline metabolism: 14, 0
- Pentose phosphate pathway: 11, 0
- Pyrimidine metabolism: 11, 0
- Glycine, serine and threonine metabolism: 11, 0
- Phenylalanine metabolism: 10, 0
- Tyrosine metabolism: 10, 0
- Benzoate degradation: 9, 0
- Glyoxylate and dicarboxylate metabolism: 9, 0
- Folate biosynthesis: 8, 0
- Cysteine and methionine metabolism: 8, 0
- Pyruvate metabolism: 8, 0
- Histidine metabolism: 7, 0
- Fructose and mannose metabolism: 7, 0
- Glycolysis / Gluconeogenesis: 7, 0
- Pantothenate and CoA biosynthesis: 6, 0
- Lysine degradation: 6, 0
- Aminobenzoate degradation: 6, 0
- Phenylalanine, tyrosine and tryptophan biosynthesis: 6, 0
- Pentose and glucuronate interconversions: 6, 0
- Steroid hormone biosynthesis: 6, 0
- Caffeine metabolism: 6, 0
- Propanoate metabolism: 5, 0
- Alanine, aspartate and glutamate metabolism: 5, 0
- Terpenoid backbone biosynthesis: 5, 0
- One carbon pool by folate: 5, 0
- C5-Branched dibasic acid metabolism: 5, 0
- Sulfur metabolism: 5, 0
- Valine, leucine and isoleucine biosynthesis: 5, 0
- Amino sugar and nucleotide sugar metabolism: 4, 0
- Taurine and hypotaurine metabolism: 4, 0
- Ascorbate and aldarate metabolism: 4, 0
- Riboflavin metabolism: 4, 0
- Lysine biosynthesis: 4, 0
- Galactose metabolism: 4, 0
- Valine, leucine and isoleucine degradation: 4, 0
- Phenylpropanoid biosynthesis: 4, 0
- Butanoate metabolism: 4, 0
- Chlorocyclohexane and chlorobenzene degradation: 3, 0
- Xylene degradation: 3, 0
- Methane metabolism: 3, 0
- Chloroalkane and chloroalkene degradation: 3, 0
- Carotenoid biosynthesis: 3, 0
- Primary bile acid biosynthesis: 3, 0
- Tryptophan metabolism: 3, 0
- D-Arginine and D-ornithine metabolism: 3, 0
- Glutathione metabolism: 3, 0
- Nicotinate and nicotinamide metabolism: 3, 0
- Toluene degradation: 2, 0
- Fluorobenzoate degradation: 2, 0
- Retinol metabolism: 2, 0
- Phosphonate and phosphinate metabolism: 2, 0
- Glycerophospholipid metabolism: 2, 0
- Spodoptera littoralis pheromone biosynthesis: 2, 0
- beta-Alanine metabolism: 2, 0
- Vitamin B6 metabolism: 2, 0
- Thiamine metabolism: 2, 0
- Porphyrin and chlorophyll metabolism: 2, 0
- 2'-deoxymugineic acid phytosiderophore biosynthesis: 1, 0
- adenosylcobalamin biosynthesis II (aerobic): 1, 0
- L-arginine degradation XI: 1, 0
- Atrazine degradation: 1, 0
- propene degradation: 1, 0
- tetrahydropteridine recycling: 1, 0
- superoxide radicals degradation: 1, 0
- arachidonate metabolites biosynthesis: 1, 0
- Biosynthesis of unsaturated fatty acids: 1, 0
- DDT degradation: 1, 0
- manganese oxidation I: 1, 0
- mannitol degradation II: 1, 0
- unsaturated, even numbered fatty acid beta-oxidation: 1, 0
- Synthesis and degradation of ketone bodies: 1, 0
- superpathway of pentose and pentitol degradation: 1, 0
- S-methyl-L-methionine cycle: 1, 0
- superpathway of hexitol degradation (bacteria): 1, 0
- formaldehyde oxidation II (glutathione-dependent): 1, 0
- L-glutamate degradation V (via hydroxyglutarate): 1, 0
- Butirosin and neomycin biosynthesis: 1, 0
- Isoflavonoid biosynthesis: 1, 0
- Carbon fixation pathways in prokaryotes: 1, 0
- Polycyclic aromatic hydrocarbon degradation: 1, 0
- L-idonate degradation: 1, 0
- Streptomycin biosynthesis: 1, 0
- Caprolactam degradation: 1, 0
- D-sorbitol biosynthesis I: 1, 0
- Cyanoamino acid metabolism: 1, 0
- aurone biosynthesis: 1, 0
- Ubiquinone and other terpenoid-quinone biosynthesis: 1, 0
- Citrate cycle (TCA cycle): 1, 0
- glycolate and glyoxylate degradation III: 1, 0
- D-Alanine metabolism: 1, 0
- trehalose degradation V: 1, 0
- Steroid biosynthesis: 1, 0
- ophiobolin F biosynthesis: 1, 0
- glycine betaine biosynthesis IV (from glycine): 1, 0
- Tropane, piperidine and pyridine alkaloid biosynthesis: 1, 0
- Starch and sucrose metabolism: 1, 0
- mannitol biosynthesis: 1, 0
- L-methionine degradation II: 1, 0

Biomass reaction ECOLI_1_Biomass: H2O [cytosol] + ATP [cytosol] + NAD [cytosol] + NADP [cytosol] + CoA [cytosol] + FAD [cytosol] + Pyridoxal phosphate [cytosol] + S-Adenosyl-L-methionine [cytosol] + Fe2+ [cytosol] + L-Glutamate [cytosol] + Heme [cytosol] + Manganese [cytosol] + Glycine [cytosol] + Zn2+ [cytosol] + L-Alanine [cytosol] + GTP [cytosol] + L-Lysine [cytosol] + L-Aspartate [cytosol] + Sulfate [cytosol] + L-Arginine [cytosol] + CTP [cytosol] + L-Glutamine [cytosol] + L-Serine [cytosol] + TPP [cytosol] + L-Methionine [cytosol] + UTP [cytosol] + Ca2+ [cytosol] + L-Tryptophan [cytosol] + L-Phenylalanine [cytosol] + L-Tyrosine [cytosol] + L-Cysteine [cytosol] + Tetrahydrofolate [cytosol] + C00115 [cytosol] + L-Leucine [cytosol] + dATP [cytosol] + L-Histidine [cytosol] + 5-10-Methylenetetrahydrofolate [cytosol] + L-Proline [cytosol] + L-Asparagine [cytosol] + Co2+ [cytosol] + L-Valine [cytosol] + L-Threonine [cytosol] + 10-Formyltetrahydrofolate [cytosol] + K+ [cytosol] + Riboflavin [cytosol] + dGTP [cytosol] + Mg [cytosol] + L-Isoleucine [cytosol] + dCTP [cytosol] + TTP [cytosol] + Siroheme [cytosol] + NH3 [cytosol] + C03543 [cytosol] + 2-Octaprenyl-6-hydroxyphenol [cytosol] + kdo2-lipid iva [extracellular space] + Molybdate [cytosol] + cu2 [cytosol] + fe3 [cytosol] + murein5px4p [periplasm] + Phosphatidylethanolamine (dihexadecanoyl, n-C16:0) [cytosol] + pe160 [periplasm] + Phosphatidylethanolamine (dihexadec-9enoyl, n-C16:1) [cytosol] + pe161 [periplasm] => ADP [cytosol] + Phosphate [cytosol] + PPi [cytosol] + H+ [cytosol]

Biomass reaction E. coli biomass objective function (iJO1366) - WT - with 53.95 GAM estimate: 0.000223 2-Demethylmenaquinol 8 [cytosol] + 2.5e-05 [2Fe-2S] iron-sulfur cluster [cytosol] + 0.000248 [4Fe-4S] iron-sulfur cluster [cytosol] + 48.7529 H2O [cytosol] + 54.12 ATP [cytosol] + 0.001787 NAD [cytosol] + 4.5e-05 NADH [cytosol] + 0.000335 NADPH [cytosol] + 0.000112 NADP [cytosol] + 0.000168 CoA [cytosol] + 0.000223 FAD [cytosol] + 0.000223 Pyridoxal phosphate [cytosol] + 0.000223 S-Adenosyl-L-methionine [cytosol] + 0.006388 Fe2+ [cytosol] + 0.000279 Acetyl-CoA [cytosol] + 0.255712 L-Glutamate [cytosol] + 0.000223 Heme [cytosol] + 0.000658 Manganese [cytosol] + 0.595297 Glycine [cytosol] + 0.000324 Zn2+ [cytosol] + 0.499149 L-Alanine [cytosol] + 0.209121 GTP [cytosol] + 0.333448 L-Lysine [cytosol] + 0.234232 L-Aspartate [cytosol] + 0.000223 GSH [cytosol] + 0.004126 Sulfate [cytosol] + 0.28742 L-Arginine [cytosol] + 0.129799 CTP [cytosol] + 0.255712 L-Glutamine [cytosol] + 0.209684 L-Serine [cytosol] + 0.000223 TPP [cytosol] + 0.149336 L-Methionine [cytosol] + 0.140101 UTP [cytosol] + 0.004952 Ca2+ [cytosol] + 0.055234 L-Tryptophan [cytosol] + 0.180021 L-Phenylalanine [cytosol] + 0.133993 L-Tyrosine [cytosol] + 3.1e-05 Malonyl-CoA [cytosol] + 9.8e-05 Succinyl-CoA [cytosol] + 0.088988 L-Cysteine [cytosol] + 0.000223 Tetrahydrofolate [cytosol] + 2e-06 btn [cytosol] + 0.437778 L-Leucine [cytosol] + 0.024805 dATP [cytosol] + 0.03327 Putrescine [cytosol] + 0.092056 L-Histidine [cytosol] + 0.000223 5-10-Methylenetetrahydrofolate [cytosol] + 0.214798 L-Proline [cytosol] + 0.234232 L-Asparagine [cytosol] + 2.4e-05 Co2+ [cytosol] + 0.154187 glycogen [cytosol] + 0.411184 L-Valine [cytosol] + 0.246506 L-Threonine [cytosol] + 0.000223 adocbl [cytosol] + 0.000223 10-Formyltetrahydrofolate [cytosol] + 0.18569 K+ [cytosol] + 0.000223 chor [cytosol] + 0.000223 Riboflavin [cytosol] + 0.025612 dGTP [cytosol] + 0.000307 ni2 [cytosol] + 0.008253 Mg [cytosol] + 0.006744 Spermidine [cytosol] + 0.000223 QH2 [cytosol] + 0.282306 L-Isoleucine [cytosol] + 0.000223 5mthf [cytosol] + 0.025612 dCTP [cytosol] + 0.024805 TTP [cytosol] + 0.004952 cl [cytosol] + 0.000223 Siroheme [cytosol] + 0.012379 NH3 [cytosol] + 5.5e-05 udcpdp [cytosol] + 0.000223 Menaquinol [cytosol] + 7e-06 Molybdate [cytosol] + 0.000116 Bis-molybdopterin guanine dinucleotide [cytosol] + 0.002944 clpn160 [periplasm] + 0.00229 clpn161 [periplasm] + 0.00118 clpn181 [periplasm] + 0.008151 colipa [extracellular space] + 0.000674 cu2 [cytosol] + 0.000223 Enterochelin [cytosol] + 0.007428 fe3 [cytosol] + 0.000223 Heme O C49H56FeN4O5 [cytosol] + 3e-06 Lipoate (protein bound) [cytosol] + 7e-06 Molybdopterin cytosine dinucleotide [cytosol] + 7e-06 Molybdopterin guanine dinucleotide [cytosol] + 0.001345 murein3p3p [periplasm] + 0.000605 murein3px4p [periplasm] + 0.005381 murein4p4p [periplasm] + 0.005448 murein4px4p [periplasm] + 0.000673 murein4px4px4p [periplasm] + 0.012366 Phosphatidylethanolamine (dihexadecanoyl, n-C16:0) [cytosol] + 0.031798 pe160 [periplasm] + 0.009618 Phosphatidylethanolamine (dihexadec-9enoyl, n-C16:1) [cytosol] + 0.024732 pe161 [periplasm] + 0.004957 Phosphatidylethanolamine (dioctadec-11-enoyl, n-C18:1) [cytosol] + 0.012747 pe181 [periplasm] + 0.005707 Phosphatidylglycerol (dihexadecanoyl, n-C16:0) [cytosol] + 0.004892 pg160 [periplasm] + 0.004439 Phosphatidylglycerol (dihexadec-9-enoyl, n-C16:1) [cytosol] + 0.003805 pg161 [periplasm] + 0.002288 Phosphatidylglycerol (dioctadec-11-enoyl, n-C18:1) [cytosol] + 0.001961 pg181 [periplasm] => 53.95 ADP [cytosol] + 53.9459 Phosphate [cytosol] + 0.749831 PPi [cytosol] + 53.95 H+ [cytosol]